A KEGG organism pathway
Organism: Mirounga leonina (Southern elephant seal) (Eukaryotes > Animals > Mammals > Carnivora)
The steps and any description are KEGG's general ones. This genome's genes are matched to them by orthology.

Reactions:
  Sulfate => Adenylyl sulfate. ATP + Sulfate <=> Diphosphate + Adenylyl sulfate (R00529, EC 2.7.7.4). Catalysed by 3'-phosphoadenosine 5'-phosphosulfate synthase: PAPSS2 (118012966), PAPSS1 (118027075).
  Adenylyl sulfate => 3'-Phosphoadenylyl sulfate. ATP + Adenylyl sulfate <=> ADP + 3'-Phosphoadenylyl sulfate (R00509, EC 2.7.1.25). Catalysed by 3'-phosphoadenosine 5'-phosphosulfate synthase: PAPSS2, PAPSS1.

This pathway is Sulfur cycle - Mirounga leonina (Southern elephant seal).
KEGG pathway mlx01320
Class: Pathway map
